# Novobiocin biosynthesis - Ralstonia solanacearum CFBP2957
KEGG pathway rsc00401
Organism: Ralstonia solanacearum CFBP2957 (Prokaryotes > Bacteria > Betaproteobacteria > Ralstonia)
The steps and any description are KEGG's general ones. This genome's genes are matched to them by orthology.
Class: Metabolism > Biosynthesis of other secondary metabolites

## Reactions
L-Tyrosine <=> 3-(4-Hydroxyphenyl)pyruvate. L-Tyrosine + 2-Oxoglutarate <=> 3-(4-Hydroxyphenyl)pyruvate + L-Glutamate (R00734, EC 2.6.1.57, 2.6.1.9). Catalysed by histidinol-phosphate aminotransferase: hisC (RCFBP_10500), hisC (RCFBP_20576); aromatic-amino-acid transaminase: aspC (RCFBP_20470).
Prephenate => 3-(4-Hydroxyphenyl)pyruvate. Prephenate + NAD+ <=> 3-(4-Hydroxyphenyl)pyruvate + CO2 + NADH + H+ (R01728, EC 1.3.1.12). Catalysed by prephenate dehydrogenase: tyrA (RCFBP_20575).
